# DNA replication - Corynebacterium pseudotuberculosis 42/02-A
KEGG pathway cos03030
Organism: Corynebacterium pseudotuberculosis 42/02-A (Prokaryotes > Bacteria > Actinomycetota > Corynebacterium)
Projected from a reference pathway through KEGG orthologs, so not all of it need apply to this organism.
Class: Genetic Information Processing > Replication and repair

A complex network of interacting proteins and enzymes is required for DNA replication. Generally, DNA replication follows a multistep enzymatic pathway. At the DNA replication fork, a DNA helicase (DnaB or MCM complex) precedes the DNA synthetic machinery and unwinds the duplex parental DNA in cooperation with the SSB or RPA. On the leading strand, replication occurs continuously in a 5 to 3 direction, whereas on the lagging strand, DNA replication occurs discontinuously by synthesis and joining of short Okazaki fragments. In prokaryotes, the leading strand replication apparatus consists of a DNA polymerase (pol III core), a sliding clamp (beta), and a clamp loader (gamma delta complex). The DNA primase (DnaG) is needed to form RNA primers. Normally, during replication of the lagging-strand DNA template, an RNA primer is removed either by an RNase H or by the 5 to 3 exonuclease activity of DNA pol I, and the DNA ligase joins the Okazaki fragments. In eukaryotes, three DNA polymerases (alpha, delta, and epsilon) have been identified. DNA primase forms a permanent complex with DNA polymerase alpha. PCNA and RFC function as a clamp and a clamp loader. FEN 1 and RNase H1 remove the RNA from the Okazaki fragments and DNA ligase I joins the DNA.

Genes:
dnaQ1 (Cp4202_0154): DNA polymerase III subunit epsilon [K02342; EC 2.7.7.7]
dnaQ2 (Cp4202_0858): DNA polymerase III subunit epsilon [K02342; EC 2.7.7.7]
dnaQ3 (Cp4202_0889): DNA polymerase III subunit epsilon [K02342; EC 2.7.7.7]
Cp4202_1355: DNA polymerase III PolC [K02342; EC 2.7.7.7]
dnaE (Cp4202_1363): DNA polymerase III subunit alpha [K02337; EC 2.7.7.7]
dnaX (Cp4202_0142): DNA polymerase III subunit gamma/tau [K02343; EC 2.7.7.7]
dnaX (Cp4202_0226): DNA polymerase III subunit gamma/tau [K02341; EC 2.7.7.7]
holA (Cp4202_1562): DNA polymerase III subunit delta [K02340; EC 2.7.7.7]
dnaN (Cp4202_0002): DNA polymerase III subunit beta [K02338; EC 2.7.7.7]
dnaB (Cp4202_2018): Replicative DNA helicase [K02314; EC 5.6.2.3]
dnaG (Cp4202_1497): DNA primase [K02316; EC 2.7.7.101]
Cp4202_1606: Single-strand binding protein [K03111]
ssb1 (Cp4202_2023): Single-strand DNA-binding protein [K03111]
Cp4202_1479: Bifunctional RNase H/acid phosphatase [K22316; EC 3.1.26.4, 3.1.3.73]
rnhB (Cp4202_1305): Ribonuclease HII [K03470; EC 3.1.26.4]
polA (Cp4202_0920): DNA polymerase I [K02335; EC 2.7.7.7]
ligA (Cp4202_0859): NAD-dependent DNA ligase LigA [K01972; EC 6.5.1.2]
